A KEGG organism pathway
Organism: Celeribacter ethanolicus (Prokaryotes > Bacteria > Alphaproteobacteria > Celeribacter) (part 2 of 3)
Genes are placed on KEGG's reference pathway by orthology. The organism may not use every step.

Reaction sequence 14 (genes listed for only part of it):
(2) Adenylyl sulfate <=> 3'-Phosphoadenylyl sulfate. Reaction R00509. No gene is listed for this step.
(3) 3'-Phosphoadenylyl sulfate <=> Sulfite. Thioredoxin + 3'-Phosphoadenylyl sulfate <=> Thioredoxin disulfide + Sulfite + Adenosine 3',5'-bisphosphate (R02021, EC 1.8.4.8). Catalysed by phosphoadenosine phosphosulfate reductase: CEW89_01170.
(4) Sulfite <=> Hydrogen sulfide. Hydrogen sulfide + 3 NADP+ + 3 H2O <=> Sulfite + 3 NADPH + 3 H+ (R00858, EC 1.8.1.2). Catalysed by sulfite reductase (NADPH) flavoprotein alpha-component: CEW89_15430, CEW89_19915; sulfite reductase (NADPH) hemoprotein beta-component: CEW89_01175.

Reaction sequence 15 (genes listed for only part of it):
(1) Catechol <=> cis,cis-Muconate. Catechol + Oxygen <=> cis,cis-Muconate (R00817, EC 1.13.11.1). Catalysed by catechol 1,2-dioxygenase: CEW89_11345.
(2) cis,cis-Muconate <=> (S)-5-Oxo-2,5-dihydrofuran-2-acetate (R06989, EC 5.5.1.1). Catalysed by muconate cycloisomerase: CEW89_11335.
(3) (S)-5-Oxo-2,5-dihydrofuran-2-acetate <=> 2-Oxo-2,3-dihydrofuran-5-acetate. Reaction R06990. No gene is listed for this step.
(4) 2-Oxo-2,3-dihydrofuran-5-acetate <=> 3-Oxoadipate. 2-Oxo-2,3-dihydrofuran-5-acetate + H2O <=> 3-Oxoadipate (R02991, EC 3.1.1.24). Catalysed by 3-oxoadipate enol-lactonase: pcaD (CEW89_16725), pcaD (CEW89_18725).

Reaction sequence 16:
(1) Phthalate <=> cis-4,5-Dihydroxycyclohexa-1(6),2-diene-1,2-dicarboxylate. Phthalate + Oxygen + NADH + H+ <=> cis-4,5-Dihydroxycyclohexa-1(6),2-diene-1,2-dicarboxylate + NAD+ (R03630, EC 1.14.12.7). Catalysed by phthalate 4,5-dioxygenase: CEW89_13880.
(2) cis-4,5-Dihydroxycyclohexa-1(6),2-diene-1,2-dicarboxylate <=> 4,5-Dihydroxyphthalate. cis-4,5-Dihydroxycyclohexa-1(6),2-diene-1,2-dicarboxylate + NAD+ <=> 4,5-Dihydroxyphthalate + NADH + H+ (R05275, EC 1.3.1.64). Catalysed by phthalate 4,5-cis-dihydrodiol dehydrogenase: CEW89_13895.
(3) 4,5-Dihydroxyphthalate <=> 3,4-Dihydroxybenzoate. 4,5-Dihydroxyphthalate <=> 3,4-Dihydroxybenzoate + CO2 (R01635, EC 4.1.1.55). Catalysed by 4,5-dihydroxyphthalate decarboxylase: CEW89_13900.

Reaction sequence 17 (genes listed for only part of it):
(1) S,S-Dimethyl-beta-propiothetin <=> 3-(Methylthio)propanoate. Reaction R10333. No gene is listed for this step.
(2) 3-(Methylthio)propanoate <=> 3-(Methylthio)propanoyl-CoA. ATP + 3-(Methylthio)propanoate + CoA <=> AMP + Diphosphate + 3-(Methylthio)propanoyl-CoA (R10820, EC 6.2.1.44). Catalysed by 3-(methylthio)propionyl---CoA ligase: CEW89_05635, CEW89_05690.
(3) 3-(Methylthio)propanoyl-CoA <=> 3-(Methylthio)acryloyl-CoA. 3-(Methylthio)propanoyl-CoA + Acceptor <=> 3-(Methylthio)acryloyl-CoA + Reduced acceptor (R11130, EC 1.3.99.41). Catalysed by 3-(methylsulfanyl)propanoyl-CoA dehydrogenase: CEW89_05645, CEW89_11080, CEW89_18505.
(4) 3-(Methylthio)acryloyl-CoA <=> Methanethiol + Acetaldehyde. 3-(Methylthio)acryloyl-CoA + 2 H2O <=> Acetaldehyde + Methanethiol + CoA + CO2 (R10936, EC 4.2.1.155). Catalysed by (methylthio)acryloyl-CoA hydratase: CEW89_18655.

Further reactions:
  Acetyl-CoA <=> Malonyl-CoA. ATP + Acetyl-CoA + HCO3- <=> ADP + Orthophosphate + Malonyl-CoA (R00742, EC 6.4.1.2). Catalysed by acetyl-CoA carboxylase, biotin carboxylase subunit: accC (CEW89_00980), CEW89_10430; acetyl-CoA carboxylase carboxyl transferase subunit alpha: CEW89_10930; acetyl-CoA carboxylase carboxyl transferase subunit beta: CEW89_14385.
  3-Hydroxypropionyl-CoA <=> Propenoyl-CoA. 3-Hydroxypropionyl-CoA <=> Propenoyl-CoA + H2O (R03045, EC 4.2.1.17). Catalysed by 3-hydroxyacyl-CoA dehydrogenase / enoyl-CoA hydratase / 3-hydroxybutyryl-CoA epimerase: CEW89_18490.
  (3S)-Citramalyl-CoA <=> Acetyl-CoA + Pyruvate (R00237, EC 4.1.3.25). Catalysed by malyl-CoA/(S)-citramalyl-CoA lyase: CEW89_10920.
  Crotonoyl-CoA <=> (S)-3-Hydroxybutanoyl-CoA. (S)-3-Hydroxybutanoyl-CoA <=> Crotonoyl-CoA + H2O (R03026, EC 4.2.1.17). Catalysed by 3-hydroxyacyl-CoA dehydrogenase / enoyl-CoA hydratase / 3-hydroxybutyryl-CoA epimerase: CEW89_18490.
  (S)-3-Hydroxybutanoyl-CoA <=> Acetoacetyl-CoA. (S)-3-Hydroxybutanoyl-CoA + NAD+ <=> Acetoacetyl-CoA + NADH + H+ (R01975, EC 1.1.1.35). Catalysed by 3-hydroxyacyl-CoA dehydrogenase / enoyl-CoA hydratase / 3-hydroxybutyryl-CoA epimerase: CEW89_18490; 3-hydroxyacyl-CoA dehydrogenase: CEW89_01135, CEW89_05640.
  L-Lysine <=> 5-Aminopentanamide. L-Lysine + Oxygen <=> 5-Aminopentanamide + CO2 + H2O (R00449, EC 1.13.12.2). Catalysed by lysine 2-monooxygenase: CEW89_04465.
  5-Oxopentanoate <=> Glutarate. 5-Oxopentanoate + NAD+ + H2O <=> Glutarate + NADH + H+ (R02401, EC 1.2.1.20). Catalysed by succinate-semialdehyde dehydrogenase / glutarate-semialdehyde dehydrogenase: gabD (CEW89_03550), gabD (CEW89_05915).
  Delta1-Piperideine-2-carboxylate <=> L-Pipecolate. L-Pipecolate + NADP+ <=> Delta1-Piperideine-2-carboxylate + NADPH + H+ (R02203, EC 1.5.1.21). Catalysed by delta1-piperideine-2-carboxylate reductase: CEW89_00380.
  2-(1,2-Epoxy-1,2-dihydrophenyl)acetyl-CoA <=> 2-Oxepin-2(3H)-ylideneacetyl-CoA (R09837, EC 5.3.3.18). Catalysed by 2-(1,2-epoxy-1,2-dihydrophenyl)acetyl-CoA isomerase: CEW89_06935.
  3-Oxo-5,6-dehydrosuberyl-CoA <=> 5-Carboxy-2-pentenoyl-CoA. 3-Oxo-5,6-dehydrosuberyl-CoA + CoA <=> 5-Carboxy-2-pentenoyl-CoA + Acetyl-CoA (R09839, EC 2.3.1.223). Catalysed by 2-(1,2-epoxy-1,2-dihydrophenyl)acetyl-CoA isomerase: CEW89_06935.
  5-Carboxy-2-pentenoyl-CoA <=> (3S)-3-Hydroxyadipyl-CoA. 5-Carboxy-2-pentenoyl-CoA + H2O <=> (3S)-3-Hydroxyadipyl-CoA (R06942, EC 4.2.1.17). Catalysed by 3-hydroxyacyl-CoA dehydrogenase / enoyl-CoA hydratase / 3-hydroxybutyryl-CoA epimerase: CEW89_18490.
  (3S)-3-Hydroxyadipyl-CoA <=> 3-Oxoadipyl-CoA. (3S)-3-Hydroxyadipyl-CoA + NAD+ <=> 3-Oxoadipyl-CoA + NADH + H+ (R06941, EC 1.1.1.157, 1.1.1.35). Catalysed by 3-hydroxybutyryl-CoA dehydrogenase: CEW89_05660, CEW89_13815, CEW89_14905; 3-hydroxyacyl-CoA dehydrogenase / enoyl-CoA hydratase / 3-hydroxybutyryl-CoA epimerase: CEW89_18490.
  3-Oxoadipyl-CoA <=> Succinyl-CoA. Succinyl-CoA + Acetyl-CoA <=> CoA + 3-Oxoadipyl-CoA (R00829, EC 2.3.1.174). Catalysed by 3-oxoadipyl-CoA thiolase: pcaF (CEW89_18735).
  Acetate <=> Acetyl-CoA. ATP + Acetate + CoA <=> AMP + Diphosphate + Acetyl-CoA (R00235, EC 6.2.1.1). Catalysed by acetyl-CoA synthetase: acs (CEW89_01060), acs (CEW89_10240).
  10-Formyltetrahydrofolate <=> 5,10-Methenyltetrahydrofolate. 5,10-Methenyltetrahydrofolate + H2O <=> 10-Formyltetrahydrofolate + H+ (R01655, EC 3.5.4.9). Catalysed by methylenetetrahydrofolate dehydrogenase (NADP+) / methenyltetrahydrofolate cyclohydrolase: CEW89_15755, CEW89_17295, CEW89_17530.
  5,10-Methenyltetrahydrofolate <=> 5,10-Methylenetetrahydrofolate. 5,10-Methylenetetrahydrofolate + NADP+ <=> 5,10-Methenyltetrahydrofolate + NADPH (R01220, EC 1.5.1.5). Catalysed by methylenetetrahydrofolate dehydrogenase (NADP+) / methenyltetrahydrofolate cyclohydrolase: CEW89_15755, CEW89_17295, CEW89_17530.
  5,10-Methylenetetrahydrofolate <=> 5-Methyltetrahydrofolate. 5-Methyltetrahydrofolate + NAD+ <=> 5,10-Methylenetetrahydrofolate + NADH + H+ (R07168, EC 1.5.1.54). Catalysed by methylenetetrahydrofolate reductase (NADH): metF (CEW89_08235).
  5-Aminopentanal <=> 5-Aminopentanoate. 5-Aminopentanal + NAD+ + H2O <=> 5-Aminopentanoate + NADH + H+ (R12215, EC 1.2.1.19). Catalysed by aminobutyraldehyde dehydrogenase: CEW89_14140.
  2,5-Dihydroxypyridine <=> N-Formylmaleamic acid. 2,5-Dihydroxypyridine + Oxygen <=> N-Formylmaleamic acid (R09125, EC 1.13.11.9). Catalysed by 2,5-dihydroxypyridine 5,6-dioxygenase: CEW89_08860.
  (2R)-O-Phospho-3-sulfolactate <=> (2R)-3-Sulfolactate. (2R)-O-Phospho-3-sulfolactate + H2O <=> (2R)-3-Sulfolactate + Orthophosphate (R05789, EC 3.1.3.71). Catalysed by 2-phosphosulfolactate phosphatase: CEW89_01535.
  (2R)-3-Sulfolactate <=> 3-Sulfopyruvate. (2R)-3-Sulfolactate + NAD+ <=> 3-Sulfopyruvate + NADH + H+ (R07136, EC 1.1.1.37). Catalysed by malate dehydrogenase: mdh.
  L-Aspartate <=> 4-Phospho-L-aspartate. ATP + L-Aspartate <=> ADP + 4-Phospho-L-aspartate (R00480, EC 2.7.2.4). Catalysed by aspartate kinase: CEW89_17775.
  4-Phospho-L-aspartate <=> L-Aspartate 4-semialdehyde. L-Aspartate 4-semialdehyde + Orthophosphate + NADP+ <=> 4-Phospho-L-aspartate + NADPH + H+ (R02291, EC 1.2.1.11). Catalysed by aspartate-semialdehyde dehydrogenase: CEW89_14290.
  5-Carboxymethyl-2-hydroxymuconate <=> 5-Carboxy-2-oxohept-3-enedioate (R04379, EC 5.3.3.10). Catalysed by 5-carboxymethyl-2-hydroxymuconate isomerase: CEW89_04100, CEW89_10885.
  3-Oxopropanoate <=> Acetyl-CoA. 3-Oxopropanoate + CoA + NAD+ <=> Acetyl-CoA + CO2 + NADH + H+ (R00705, EC 1.2.1.18, 1.2.1.27). Catalysed by malonate-semialdehyde dehydrogenase (acetylating) / methylmalonate-semialdehyde dehydrogenase: mmsA (CEW89_07080).
  3-Oxopropanoate <=> Acetyl-CoA. 3-Oxopropanoate + CoA + NADP+ <=> Acetyl-CoA + CO2 + NADPH + H+ (R00706, EC 1.2.1.18). Catalysed by malonate-semialdehyde dehydrogenase (acetylating) / methylmalonate-semialdehyde dehydrogenase: mmsA.
  D-Fructose 6-phosphate <=> D-Fructose 1,6-bisphosphate. ATP + D-Fructose 6-phosphate <=> ADP + D-Fructose 1,6-bisphosphate (R00756, EC 2.7.1.11). Catalysed by 6-phosphofructokinase 2: CEW89_16590.
  Oxaloacetate <=> Phosphoenolpyruvate. ATP + Oxaloacetate <=> ADP + Phosphoenolpyruvate + CO2 (R00341, EC 4.1.1.49). Catalysed by phosphoenolpyruvate carboxykinase (ATP): CEW89_14865.
  Thiosulfate <=> Sulfate. Thiosulfate + 5 H2O + 8 Ferricytochrome c <=> 2 Sulfate + 8 Ferrocytochrome c + 10 H+ (R10151). Catalysed by L-cysteine S-thiosulfotransferase: soxA (CEW89_07115); L-cysteine S-thiosulfotransferase: soxX (CEW89_07130); S-sulfosulfanyl-L-cysteine sulfohydrolase: soxB (CEW89_07110); sulfane dehydrogenase subunit SoxC: soxC (CEW89_07105); sulfur-oxidizing protein SoxY: soxY (CEW89_07125); sulfur-oxidizing protein SoxZ: soxZ (CEW89_07120); S-disulfanyl-L-cysteine oxidoreductase SoxD: CEW89_07100.
  (Z)-But-2-ene-1,2,3-tricarboxylate <=> (2S,3R)-3-Hydroxybutane-1,2,3-tricarboxylate. (2S,3R)-3-Hydroxybutane-1,2,3-tricarboxylate <=> (Z)-But-2-ene-1,2,3-tricarboxylate + H2O (R04425, EC 4.2.1.99). Catalysed by aconitate hydratase 2 / 2-methylisocitrate dehydratase: CEW89_06645; aconitate hydratase A / 2-methylisocitrate dehydratase: acnA.
  Acetaldehyde <=> Acetate. Acetaldehyde + NAD+ + H2O <=> Acetate + NADH + H+ (R00710, EC 1.2.1.3). Catalysed by aldehyde dehydrogenase (NAD+): CEW89_03575, CEW89_16305.
  Acetaldehyde <=> Acetate. Acetaldehyde + NADP+ + H2O <=> Acetate + NADPH + H+ (R00711, EC 1.2.1.-). Catalysed by aldehyde dehydrogenase: CEW89_10810.
  Glycolate <=> Glyoxylate. Glycolate + NADP+ <=> Glyoxylate + NADPH + H+ (R00465, EC 1.1.1.79). Catalysed by glyoxylate/hydroxypyruvate reductase: CEW89_16530.
  Glycolate <=> Glyoxylate. Glycolate + Oxygen <=> Glyoxylate + Hydrogen peroxide (R00475, EC 1.1.3.15). Catalysed by glycolate dehydrogenase FAD-linked subunit: CEW89_16250; glycolate dehydrogenase FAD-binding subunit: CEW89_16255; glycolate dehydrogenase iron-sulfur subunit: CEW89_16260.
  Glycolate <=> Glyoxylate. Glycolate + Acceptor <=> Glyoxylate + Reduced acceptor (R00476, EC 1.1.99.14). Catalysed by glycolate dehydrogenase FAD-linked subunit: CEW89_16250; glycolate dehydrogenase FAD-binding subunit: CEW89_16255; glycolate dehydrogenase iron-sulfur subunit: CEW89_16260.
  Glycolate <=> Glyoxylate. Glycolate + NAD+ <=> Glyoxylate + NADH + H+ (R00717, EC 1.1.1.26). Catalysed by glyoxylate reductase: CEW89_09840.
  Succinate <=> Succinyl-CoA. Succinyl-CoA + Acetate <=> Acetyl-CoA + Succinate (R10343, EC 2.8.3.18). Catalysed by succinyl-CoA:acetate CoA-transferase: CEW89_16705.
  Fumarate + Acetoacetate <=> 4-Fumarylacetoacetate. Acetoacetate + Fumarate <=> 4-Fumarylacetoacetate + H2O (R01364, EC 3.7.1.2). Catalysed by fumarylacetoacetase: fahA (CEW89_12140).
  (S)-Malate <=> Glyoxylate. (S)-Malate + CoA <=> Acetyl-CoA + H2O + Glyoxylate (R00472, EC 2.3.3.9). Catalysed by malate synthase: CEW89_07685.
  Pyruvate <=> Phosphoenolpyruvate. ATP + Pyruvate <=> ADP + Phosphoenolpyruvate (R00200, EC 2.7.1.40). Catalysed by pyruvate kinase: CEW89_01570, pyk (CEW89_10875).
  Pyruvate <=> Acetyl-CoA. Pyruvate + CoA + NAD+ <=> Acetyl-CoA + CO2 + NADH + H+ (R00209, EC 1.2.1.104). Catalysed by pyruvate dehydrogenase E1 component subunit alpha: pdhA (CEW89_06305); pyruvate dehydrogenase E1 component subunit beta: CEW89_06310; dihydrolipoyl dehydrogenase: lpdA (CEW89_05910), lpdA (CEW89_06780), CEW89_08800, lpdA (CEW89_10160); pyruvate dehydrogenase E2 component (dihydrolipoyllysine-residue acetyltransferase): CEW89_05925, CEW89_06315.
  Pyruvate + Succinate semialdehyde <=> 2,4-Dihydroxyhept-2-enedioate. Succinate semialdehyde + Pyruvate <=> 2,4-Dihydroxyhept-2-enedioate (R01647, EC 4.1.2.52). Catalysed by 4-hydroxy-2-oxoheptanedioate aldolase: CEW89_19110.
  Succinate semialdehyde <=> Succinate. Succinate semialdehyde + NAD+ + H2O <=> Succinate + NADH + H+ (R00713, EC 1.2.1.16). Catalysed by succinate-semialdehyde dehydrogenase / glutarate-semialdehyde dehydrogenase: gabD.
  Succinate semialdehyde <=> Succinate. Succinate semialdehyde + NADP+ + H2O <=> Succinate + NADPH + H+ (R00714, EC 1.2.1.16, 1.2.1.79). Catalysed by succinate-semialdehyde dehydrogenase / glutarate-semialdehyde dehydrogenase: gabD.
  (S)-3-Hydroxybutanoyl-CoA <=> Acetoacetyl-CoA. (S)-3-Hydroxybutanoyl-CoA + NADP+ <=> Acetoacetyl-CoA + NADPH + H+ (R01976, EC 1.1.1.157). Catalysed by 3-hydroxybutyryl-CoA dehydrogenase: CEW89_05660, CEW89_13815, CEW89_14905.
  4-Methylcatechol <=> 3-Methyl-cis,cis-hexadienedioate. 4-Methylcatechol + Oxygen <=> 3-Methyl-cis,cis-hexadienedioate (R05299, EC 1.13.11.1). Catalysed by catechol 1,2-dioxygenase: CEW89_11345.
  3-Methyl-cis,cis-hexadienedioate <=> 3-Methylmuconolactone (R09229, EC 5.5.1.1). Catalysed by muconate cycloisomerase: CEW89_11335.
  L-Glutamate <=> L-Glutamine. 2 L-Glutamate + NADP+ <=> L-Glutamine + 2-Oxoglutarate + NADPH + H+ (R00114, EC 1.4.1.13). Catalysed by glutamate synthase (NADPH) large chain: CEW89_12515; glutamate synthase (NADPH) small chain: CEW89_00815, CEW89_12520.
  L-Glutamate <=> 2-Oxoglutarate. L-Glutamate + NAD+ + H2O <=> 2-Oxoglutarate + Ammonia + NADH + H+ (R00243, EC 1.4.1.3). Catalysed by glutamate dehydrogenase (NAD(P)+): CEW89_03545.
  2-Oxoglutarate <=> Succinyl-CoA. 2-Oxoglutarate + CoA + NAD+ <=> Succinyl-CoA + CO2 + NADH + H+ (R08549, EC 1.2.1.105). Catalysed by 2-oxoglutarate dehydrogenase E1 component: CEW89_10145; dihydrolipoyl dehydrogenase: lpdA, CEW89_08800; 2-oxoglutarate dehydrogenase E2 component (dihydrolipoamide succinyltransferase): CEW89_10150.
  4-Aminobutanoate <=> Succinate semialdehyde. 4-Aminobutanoate + 2-Oxoglutarate <=> Succinate semialdehyde + L-Glutamate (R01648, EC 2.6.1.19). Catalysed by 4-aminobutyrate aminotransferase: gabT (CEW89_03555).
  L-Glutamate <=> L-Glutamyl-tRNA(Glu). tRNA(Glu) + L-Glutamate + ATP <=> L-Glutamyl-tRNA(Glu) + Diphosphate + AMP (R05578, EC 6.1.1.17). Catalysed by glutamyl-tRNA synthetase: CEW89_06915, CEW89_16605.
  5-Aminolevulinate <=> Porphobilinogen. 2 5-Aminolevulinate <=> Porphobilinogen + 2 H2O (R00036, EC 4.2.1.24). Catalysed by porphobilinogen synthase: CEW89_03445.
  Porphobilinogen <=> Hydroxymethylbilane. 4 Porphobilinogen + H2O <=> Hydroxymethylbilane + 4 Ammonia (R00084, EC 2.5.1.61). Catalysed by hydroxymethylbilane synthase: CEW89_10630.
  Hydroxymethylbilane <=> Uroporphyrinogen III. Hydroxymethylbilane <=> Uroporphyrinogen III + H2O (R03165, EC 4.2.1.75). Catalysed by uroporphyrinogen-III synthase: CEW89_13060.
  Uroporphyrinogen III <=> Precorrin 2. 2 S-Adenosyl-L-methionine + Uroporphyrinogen III <=> 2 S-Adenosyl-L-homocysteine + Precorrin 2 (R03194, EC 2.1.1.107). Catalysed by uroporphyrin-III C-methyltransferase / precorrin-2 dehydrogenase / sirohydrochlorin ferrochelatase: CEW89_04660; uroporphyrin-III C-methyltransferase: cobA (CEW89_03310).
  Precorrin 2 <=> Sirohydrochlorin. Precorrin 2 + NAD+ <=> Sirohydrochlorin + NADH + H+ (R03947, EC 1.3.1.76). Catalysed by uroporphyrin-III C-methyltransferase / precorrin-2 dehydrogenase / sirohydrochlorin ferrochelatase: CEW89_04660.
  3-Phospho-D-glycerate <=> 3-Phosphonooxypyruvate. 3-Phospho-D-glycerate + NAD+ <=> 3-Phosphonooxypyruvate + NADH + H+ (R01513, EC 1.1.1.95). Catalysed by D-3-phosphoglycerate dehydrogenase / 2-oxoglutarate reductase: CEW89_13530, CEW89_15555.
  D-Ribose 5-phosphate <=> 5-Phospho-alpha-D-ribose 1-diphosphate. ATP + D-Ribose 5-phosphate <=> AMP + 5-Phospho-alpha-D-ribose 1-diphosphate (R01049, EC 2.7.6.1). Catalysed by ribose-phosphate pyrophosphokinase: CEW89_09225.
  D-Lysine <=> 6-Amino-2-oxohexanoate. D-Lysine + 2-Oxo acid <=> 6-Amino-2-oxohexanoate + D-Amino acid (R02851, EC 2.6.1.21). Catalysed by D-alanine transaminase: CEW89_10905.
  L-Serine <=> O-Acetyl-L-serine. L-Serine + Acetyl-CoA <=> O-Acetyl-L-serine + CoA (R00586, EC 2.3.1.30). Catalysed by serine O-acetyltransferase: cysE (CEW89_06335).
  Hydrogen sulfide + O-Acetyl-L-serine <=> Acetate + L-Cysteine. O-Acetyl-L-serine + Hydrogen sulfide <=> L-Cysteine + Acetate (R00897, EC 2.5.1.47). Catalysed by cysteine synthase: CEW89_06050.
  L-Serine <=> 5,10-Methylenetetrahydromethanopterin. L-Serine + 5,6,7,8-Tetrahydromethanopterin <=> 5,10-Methylenetetrahydromethanopterin + Glycine + H2O (R09099, EC 2.1.2.1). Catalysed by glycine hydroxymethyltransferase: glyA.
  2-Phospho-D-glycerate <=> 3-Phospho-D-glycerate (R01518, EC 5.4.2.12). Catalysed by 2,3-bisphosphoglycerate-independent phosphoglycerate mutase: CEW89_13655.
  alpha-D-Glucose 6-phosphate <=> beta-D-Fructose 6-phosphate (R02740, EC 5.3.1.9). Catalysed by glucose-6-phosphate isomerase: CEW89_03360.
  Toluate <=> cis-1,2-Dihydroxy-4-methylcyclohexa-3,5-diene-1-carboxylate. Toluate + Oxygen + NADPH + H+ <=> cis-1,2-Dihydroxy-4-methylcyclohexa-3,5-diene-1-carboxylate + NADP+ (R05291, EC 1.14.12.-). Catalysed by benzoate/toluate 1,2-dioxygenase subunit alpha: CEW89_02905; benzoate/toluate 1,2-dioxygenase subunit beta: benB; benzoate/toluate 1,2-dioxygenase reductase component: CEW89_02915.
  cis-1,2-Dihydroxy-4-methylcyclohexa-3,5-diene-1-carboxylate <=> 4-Methylcatechol. cis-1,2-Dihydroxy-4-methylcyclohexa-3,5-diene-1-carboxylate + NADP+ <=> 4-Methylcatechol + CO2 + NADPH + H+ (R05293, EC 1.3.1.67). Catalysed by dihydroxycyclohexadiene carboxylate dehydrogenase: benD.
  Homogentisate <=> 4-Maleylacetoacetate. Homogentisate + Oxygen <=> 4-Maleylacetoacetate (R02519, EC 1.13.11.5). Catalysed by homogentisate 1,2-dioxygenase: CEW89_12145.
  4-Maleylacetoacetate <=> 4-Fumarylacetoacetate (R03181, EC 5.2.1.2). Catalysed by maleylacetoacetate isomerase: maiA (CEW89_12120).
  Benzene-1,2,4-triol <=> 2-Maleylacetate. Benzene-1,2,4-triol + Oxygen <=> 2-Maleylacetate (R03891, EC 1.13.11.37). Catalysed by hydroxyquinol 1,2-dioxygenase: CEW89_05460.
  Benzene-1,2,4-triol <=> 3-Hydroxy-cis,cis-muconate. Benzene-1,2,4-triol + Oxygen <=> 3-Hydroxy-cis,cis-muconate (R04061, EC 1.13.11.37). Catalysed by hydroxyquinol 1,2-dioxygenase: CEW89_05460.
  2,5-Dihydroxybenzoate <=> Maleylpyruvate. 2,5-Dihydroxybenzoate + Oxygen <=> Maleylpyruvate (R02656, EC 1.13.11.4). Catalysed by gentisate 1,2-dioxygenase: CEW89_18610.
  Maleylpyruvate <=> 3-Fumarylpyruvate (R03868, EC 5.2.1.4). Catalysed by maleylpyruvate isomerase: CEW89_18605.
  3-Fumarylpyruvate <=> Fumarate + Pyruvate. 3-Fumarylpyruvate + H2O <=> Fumarate + Pyruvate (R01085, EC 3.7.1.20). Catalysed by fumarylpyruvate hydrolase: CEW89_18620.
  3,4-Dihydroxybenzoate <=> 3-Carboxy-cis,cis-muconate. 3,4-Dihydroxybenzoate + Oxygen <=> 3-Carboxy-cis,cis-muconate (R01631, EC 1.13.11.3). Catalysed by protocatechuate 3,4-dioxygenase, alpha subunit: pcaG (CEW89_18710); protocatechuate 3,4-dioxygenase, beta subunit: pcaH (CEW89_18715).
  Formate <=> CO2. Formate + NAD+ <=> H+ + CO2 + NADH (R00519, EC 1.17.1.9). Catalysed by formate dehydrogenase major subunit: CEW89_17215; formate dehydrogenase iron-sulfur subunit: CEW89_17210; formate dehydrogenase subunit delta: CEW89_17225; formate dehydrogenase subunit gamma: CEW89_17205.
  4-Hydroxybenzoate <=> 3,4-Dihydroxybenzoate. 4-Hydroxybenzoate + Oxygen + NADPH + H+ <=> 3,4-Dihydroxybenzoate + NADP+ + H2O (R01298, EC 1.14.13.2). Catalysed by p-hydroxybenzoate 3-monooxygenase: pobA (CEW89_18700).
  4-Hydroxybenzoate <=> 4-Hydroxybenzoyl-CoA. 4-Hydroxybenzoyl-CoA + H2O <=> 4-Hydroxybenzoate + CoA (R01301, EC 3.1.2.23). Catalysed by 4-hydroxybenzoyl-CoA thioesterase: CEW89_04065, CEW89_04080.
  3-Hydroxybenzoate <=> 2,5-Dihydroxybenzoate. 3-Hydroxybenzoate + Oxygen + NADH + H+ <=> 2,5-Dihydroxybenzoate + NAD+ + H2O (R02589, EC 1.14.13.24). Catalysed by 3-hydroxybenzoate 6-monooxygenase: CEW89_18625.
  Benzoate <=> (1R,6S)-1,6-Dihydroxycyclohexa-2,4-diene-1-carboxylate. Benzoate + NADPH + H+ + Oxygen <=> (1R,6S)-1,6-Dihydroxycyclohexa-2,4-diene-1-carboxylate + NADP+ (R05622, EC 1.14.12.10). Catalysed by benzoate/toluate 1,2-dioxygenase subunit alpha: CEW89_02905; benzoate/toluate 1,2-dioxygenase subunit beta: benB; benzoate/toluate 1,2-dioxygenase reductase component: CEW89_02915.
  2,3-Dihydroxytoluene <=> 2-Hydroxy-6-keto-2,4-heptadienoate. 2,3-Dihydroxytoluene + Oxygen <=> 2-Hydroxy-6-keto-2,4-heptadienoate (R04089, EC 1.13.11.2). Catalysed by catechol 2,3-dioxygenase: CEW89_11420.
  Methylamine <=> Formaldehyde. Methylamine + H2O + 2 Amicyanin <=> Formaldehyde + Ammonia + 2 Reduced amicyanin + 2 H+ (R00606, EC 1.4.9.1). Catalysed by methylamine dehydrogenase light chain: CEW89_12055; methylamine dehydrogenase heavy chain: CEW89_12070.
  Formaldehyde <=> Formate. Formaldehyde + NAD+ + H2O <=> Formate + NADH + H+ (R00604, EC 1.2.1.46). Catalysed by glutathione-independent formaldehyde dehydrogenase: fdhA (CEW89_15800).
  S-(Hydroxymethyl)glutathione <=> S-Formylglutathione. S-(Hydroxymethyl)glutathione + NAD+ <=> S-Formylglutathione + NADH + H+ (R06983, EC 1.1.1.284). Catalysed by S-(hydroxymethyl)glutathione dehydrogenase / alcohol dehydrogenase: CEW89_13525, CEW89_15860.
  S-Formylglutathione <=> Formate. S-Formylglutathione + H2O <=> Formate + Glutathione (R00527, EC 3.1.2.12). Catalysed by S-formylglutathione hydrolase: fghA (CEW89_13520).
  Methylamine <=> N-Methyl-L-glutamate. Methylamine + L-Glutamate <=> Ammonia + N-Methyl-L-glutamate (R01586, EC 2.1.1.21). Catalysed by methylamine---glutamate N-methyltransferase subunit A: CEW89_17250; methylamine---glutamate N-methyltransferase subunit B: CEW89_17255; methylamine---glutamate N-methyltransferase subunit C: CEW89_17260.
  N-Methyl-L-glutamate <=> Formaldehyde. N-Methyl-L-glutamate + Acceptor + H2O <=> L-Glutamate + Formaldehyde + Reduced acceptor (R00609, EC 1.5.99.5). Catalysed by methylglutamate dehydrogenase subunit A: CEW89_17275; methylglutamate dehydrogenase subunit B: CEW89_17280; methylglutamate dehydrogenase subunit C: CEW89_17285; methylglutamate dehydrogenase subunit D: CEW89_17290.
  L-Aspartate 4-semialdehyde <=> (2S,4S)-4-Hydroxy-2,3,4,5-tetrahydrodipicolinate. L-Aspartate 4-semialdehyde + Pyruvate <=> (2S,4S)-4-Hydroxy-2,3,4,5-tetrahydrodipicolinate + H2O (R10147, EC 4.3.3.7). Catalysed by 4-hydroxy-tetrahydrodipicolinate synthase: CEW89_14560.
  3-Hydroxypimeloyl-CoA <=> 3-Oxopimeloyl-CoA. 3-Hydroxypimeloyl-CoA + NAD+ <=> 3-Oxopimeloyl-CoA + NADH + H+ (R05305, EC 1.1.1.35). Catalysed by 3-hydroxyacyl-CoA dehydrogenase / enoyl-CoA hydratase / 3-hydroxybutyryl-CoA epimerase: CEW89_18490; 3-hydroxyacyl-CoA dehydrogenase: CEW89_01135, CEW89_05640.
  Xanthine <=> Urate. Xanthine + NAD+ + H2O <=> Urate + NADH + H+ (R02103, EC 1.17.1.4). Catalysed by xanthine dehydrogenase small subunit: xdhA (CEW89_09765); xanthine dehydrogenase large subunit: xdhB (CEW89_09770).

The pathway described above: Microbial metabolism in diverse environments - Celeribacter ethanolicus
KEGG pathway ceh01120
